# Metabolic pathways - Staphylococcus aureus subsp. aureus USA300_FPR3757 (CA-MRSA) (part 2 of 6)
KEGG pathway saa01100
Organism: Staphylococcus aureus subsp. aureus USA300_FPR3757 (CA-MRSA) (Prokaryotes > Bacteria > Bacilli > Staphylococcus)
Genes are placed on KEGG's reference pathway by orthology. The organism may not use every step.

Riboflavin biosynthesis, plants and bacteria, GTP => riboflavin/FMN/FAD (module M00125, complete in this genome)
(6) 5-Amino-6-(1-D-ribitylamino)uracil + L-3,4-Dihydroxybutan-2-one 4-phosphate <=> 6,7-Dimethyl-8-(D-ribityl)lumazine. 5-Amino-6-(1-D-ribitylamino)uracil + L-3,4-Dihydroxybutan-2-one 4-phosphate <=> 6,7-Dimethyl-8-(D-ribityl)lumazine + 2 H2O + Orthophosphate (R04457, EC 2.5.1.78). Catalysed by 6,7-dimethyl-8-ribityllumazine synthase: ribH (SAUSA300_1712).
(7) 6,7-Dimethyl-8-(D-ribityl)lumazine <=> Riboflavin. 2 6,7-Dimethyl-8-(D-ribityl)lumazine <=> Riboflavin + 5-Amino-6-(1-D-ribitylamino)uracil (R00066, EC 2.5.1.9). Catalysed by riboflavin synthase: ribE (SAUSA300_1714).
(8) Riboflavin <=> FMN. ATP + Riboflavin <=> ADP + FMN (R00549, EC 2.7.1.26). Catalysed by riboflavin kinase / FMN adenylyltransferase: ribF (SAUSA300_1165).
(9) FMN <=> FAD. ATP + FMN <=> Diphosphate + FAD (R00161, EC 2.7.7.2). Catalysed by riboflavin kinase / FMN adenylyltransferase: ribF.

Gluconeogenesis, oxaloacetate => fructose-6P (module M00003, complete in this genome)
(1) Oxaloacetate <=> Phosphoenolpyruvate. ATP + Oxaloacetate <=> ADP + Phosphoenolpyruvate + CO2 (R00341, EC 4.1.1.49). Catalysed by phosphoenolpyruvate carboxykinase (ATP): pckA (SAUSA300_1731).
(2) Phosphoenolpyruvate <=> 2-Phospho-D-glycerate. Reaction R00658 (eno), as in step 9 of module M00001.
(3) 2-Phospho-D-glycerate <=> 3-Phospho-D-glycerate. Reaction R01518 (SAUSA300_0375, gpmA, gpmI), as in step 8 of module M00001.
(4) 3-Phospho-D-glycerate <=> 3-Phospho-D-glyceroyl phosphate. Reaction R01512 (pgk), as in step 7 of module M00001.
(5) 3-Phospho-D-glyceroyl phosphate <=> D-Glyceraldehyde 3-phosphate. Reaction R01061 (gap), as in step 6 of module M00001. Alternatively: Reaction R01063 (gap), as in step 6 of module M00001.
(6) D-Glyceraldehyde 3-phosphate <=> Glycerone phosphate. Reaction R01015 (tpiA), as in step 5 of module M00001.
(7) Glycerone phosphate + D-Glyceraldehyde 3-phosphate <=> D-Fructose 1,6-bisphosphate. Reaction R01068 (SAUSA300_2540, fba), as in step 4 of module M00001.
(8) D-Fructose 1,6-bisphosphate <=> D-Fructose 6-phosphate. D-Fructose 1,6-bisphosphate + H2O <=> D-Fructose 6-phosphate + Orthophosphate (R00762, EC 3.1.3.11). Catalysed by fructose-1,6-bisphosphatase III: SAUSA300_2455.

Menaquinone biosynthesis, chorismate (+ polyprenyl-PP) => menaquinol (module M00116, complete in this genome)
(1) Chorismate <=> Isochorismate (R01717, EC 5.4.4.2). Catalysed by menaquinone-specific isochorismate synthase: SAUSA300_0945.
(2) Isochorismate <=> 2-Succinyl-5-enolpyruvyl-6-hydroxy-3-cyclohexene-1-carboxylate. Isochorismate + 2-Oxoglutarate <=> 2-Succinyl-5-enolpyruvyl-6-hydroxy-3-cyclohexene-1-carboxylate + CO2 (R08165, EC 2.2.1.9). Catalysed by 2-succinyl-5-enolpyruvyl-6-hydroxy-3-cyclohexene-1-carboxylate synthase: menD (SAUSA300_0946).
(3) 2-Succinyl-5-enolpyruvyl-6-hydroxy-3-cyclohexene-1-carboxylate <=> (1R,6R)-6-Hydroxy-2-succinylcyclohexa-2,4-diene-1-carboxylate. 2-Succinyl-5-enolpyruvyl-6-hydroxy-3-cyclohexene-1-carboxylate <=> (1R,6R)-6-Hydroxy-2-succinylcyclohexa-2,4-diene-1-carboxylate + Pyruvate (R08166, EC 4.2.99.20). Catalysed by 2-succinyl-6-hydroxy-2,4-cyclohexadiene-1-carboxylate synthase: SAUSA300_0947.
(4) (1R,6R)-6-Hydroxy-2-succinylcyclohexa-2,4-diene-1-carboxylate <=> 2-Succinylbenzoate. 2-Succinylbenzoate + H2O <=> (1R,6R)-6-Hydroxy-2-succinylcyclohexa-2,4-diene-1-carboxylate (R04031, EC 4.2.1.113). Catalysed by o-succinylbenzoate synthase: menC (SAUSA300_1735).
(5) 2-Succinylbenzoate <=> 2-Succinylbenzoyl-CoA. ATP + 2-Succinylbenzoate + CoA <=> AMP + Diphosphate + 2-Succinylbenzoyl-CoA (R04030, EC 6.2.1.26). Catalysed by o-succinylbenzoate---CoA ligase: menE (SAUSA300_1737).
(6) 2-Succinylbenzoyl-CoA <=> 1,4-Dihydroxy-2-naphthoyl-CoA. 2-Succinylbenzoyl-CoA <=> 1,4-Dihydroxy-2-naphthoyl-CoA + H2O (R07263, EC 4.1.3.36). Catalysed by naphthoate synthase: menB (SAUSA300_0948).
(7) 1,4-Dihydroxy-2-naphthoyl-CoA <=> 1,4-Dihydroxy-2-naphthoate. 1,4-Dihydroxy-2-naphthoyl-CoA + H2O <=> 1,4-Dihydroxy-2-naphthoate + CoA (R07262, EC 3.1.2.28). Catalysed by 1,4-dihydroxy-2-naphthoyl-CoA hydrolase: SAUSA300_0847.
(8) 1,4-Dihydroxy-2-naphthoate + all-trans-Polyprenyl diphosphate <=> Demethylmenaquinol. all-trans-Polyprenyl diphosphate + 1,4-Dihydroxy-2-naphthoate <=> Demethylmenaquinol + Diphosphate + CO2 (R10757, EC 2.5.1.74). Catalysed by 1,4-dihydroxy-2-naphthoate polyprenyltransferase: menA (SAUSA300_0944).
(9) Demethylmenaquinol <=> Menaquinol. Demethylmenaquinol + S-Adenosyl-L-methionine <=> Menaquinol + S-Adenosyl-L-homocysteine (R09736, EC 2.1.1.163). Catalysed by demethylmenaquinone methyltransferase / 2-methoxy-6-polyprenyl-1,4-benzoquinol methylase: ubiE (SAUSA300_1360).

Heme biosynthesis, bacteria, glutamyl-tRNA => coproporphyrin III => heme (module M00926, complete in this genome)
(1) L-Glutamyl-tRNA(Glu) <=> (S)-4-Amino-5-oxopentanoate. L-Glutamyl-tRNA(Glu) + NADPH + H+ <=> (S)-4-Amino-5-oxopentanoate + tRNA(Glu) + NADP+ (R04109, EC 1.2.1.70). Catalysed by glutamyl-tRNA reductase: hemA (SAUSA300_1619).
(2) (S)-4-Amino-5-oxopentanoate <=> 5-Aminolevulinate. 5-Aminolevulinate <=> (S)-4-Amino-5-oxopentanoate (R02272, EC 5.4.3.8). Catalysed by glutamate-1-semialdehyde 2,1-aminomutase: hemL (SAUSA300_1614), hemL (SAUSA300_1845).
(3) 5-Aminolevulinate <=> Porphobilinogen. 2 5-Aminolevulinate <=> Porphobilinogen + 2 H2O (R00036, EC 4.2.1.24). Catalysed by porphobilinogen synthase: hemB (SAUSA300_1615).
(4) Porphobilinogen <=> Hydroxymethylbilane. 4 Porphobilinogen + H2O <=> Hydroxymethylbilane + 4 Ammonia (R00084, EC 2.5.1.61). Catalysed by hydroxymethylbilane synthase: hemC (SAUSA300_1617).
(5) Hydroxymethylbilane <=> Uroporphyrinogen III. Hydroxymethylbilane <=> Uroporphyrinogen III + H2O (R03165, EC 4.2.1.75). Catalysed by uroporphyrinogen-III synthase: hemD (SAUSA300_1616).
(6) Uroporphyrinogen III <=> Coproporphyrinogen III. Uroporphyrinogen III <=> Coproporphyrinogen III + 4 CO2 (R03197, EC 4.1.1.37). Catalysed by uroporphyrinogen decarboxylase: hemE (SAUSA300_1783).
(7) Coproporphyrinogen III <=> Coproporphyrin III. Coproporphyrinogen III + 3 Oxygen <=> Coproporphyrin III + 3 Hydrogen peroxide (R04178, EC 1.3.3.15). Catalysed by protoporphyrinogen/coproporphyrinogen III oxidase: hemG (SAUSA300_1781).
(8) Coproporphyrin III <=> Fe-coproporphyrin III. Fe-coproporphyrin III + 2 H+ <=> Coproporphyrin III + Fe2+ (R11329, EC 4.99.1.9). Catalysed by protoporphyrin/coproporphyrin ferrochelatase: hemH (SAUSA300_1782).
(9) Fe-coproporphyrin III <=> Heme. Fe-coproporphyrin III + 2 Hydrogen peroxide <=> Heme + 2 CO2 + 4 H2O (R11522, EC 1.3.98.5). Catalysed by hydrogen peroxide-dependent heme synthase: SAUSA300_0569.

Deoxyribonucleotide biosynthesis, ADP/GDP/CDP/UDP => dATP/dGTP/dCTP/dUTP (module M00053, complete in this genome)
(1) ADP <=> dADP. dADP + Thioredoxin disulfide + H2O <=> Thioredoxin + ADP (R02017, EC 1.17.4.1). Catalysed by ribonucleoside-diphosphate reductase alpha chain: SAUSA300_0716; ribonucleoside-diphosphate reductase beta chain: SAUSA300_0717.
(2) dADP <=> dATP. ATP + dADP <=> ADP + dATP (R01137, EC 2.7.4.6). Catalysed by nucleoside-diphosphate kinase: ndk (SAUSA300_1358).
(3) New starting compound: GDP <=> dGDP. dGDP + Thioredoxin disulfide + H2O <=> GDP + Thioredoxin (R02019, EC 1.17.4.1). Catalysed by ribonucleoside-diphosphate reductase alpha chain: SAUSA300_0716; ribonucleoside-diphosphate reductase beta chain: SAUSA300_0717.
(4) dGDP <=> dGTP. ATP + dGDP <=> ADP + dGTP (R01857, EC 2.7.4.6). Catalysed by nucleoside-diphosphate kinase: ndk.
(5) New starting compound: CDP <=> dCDP. dCDP + Thioredoxin disulfide + H2O <=> Thioredoxin + CDP (R02024, EC 1.17.4.1). Catalysed by ribonucleoside-diphosphate reductase alpha chain: SAUSA300_0716; ribonucleoside-diphosphate reductase beta chain: SAUSA300_0717.
(6) dCDP <=> dCTP. ATP + dCDP <=> ADP + dCTP (R02326, EC 2.7.4.6). Catalysed by nucleoside-diphosphate kinase: ndk.
(7) New starting compound: UDP <=> dUDP. dUDP + Thioredoxin disulfide + H2O <=> Thioredoxin + UDP (R02018, EC 1.17.4.1). Catalysed by ribonucleoside-diphosphate reductase alpha chain: SAUSA300_0716; ribonucleoside-diphosphate reductase beta chain: SAUSA300_0717.
(8) dUDP <=> dUTP. ATP + dUDP <=> ADP + dUTP (R02331, EC 2.7.4.6). Catalysed by nucleoside-diphosphate kinase: ndk.

PreQ1 biosynthesis, GTP => 7-Aminomethyl-7-deazaguanine (module M00988, complete in this genome)
(1) GTP <=> Formamidopyrimidine nucleoside triphosphate. Reaction R00428 (SAUSA300_0551), as in step 1 of module M00126.
(2) Formamidopyrimidine nucleoside triphosphate <=> 2,5-Diaminopyrimidine nucleoside triphosphate. Reaction R05046 (SAUSA300_0551), as in step 2 of module M00126.
(3) 2,5-Diaminopyrimidine nucleoside triphosphate <=> 2,5-Diamino-6-(5'-triphosphoryl-3',4'-trihydroxy-2'-oxopentyl)-amino-4-oxopyrimidine. Reaction R05048 (SAUSA300_0551), as in step 3 of module M00126.
(4) 2,5-Diamino-6-(5'-triphosphoryl-3',4'-trihydroxy-2'-oxopentyl)-amino-4-oxopyrimidine <=> 7,8-Dihydroneopterin 3'-triphosphate. Reaction R04639 (SAUSA300_0551), as in step 4 of module M00126.
(5) 7,8-Dihydroneopterin 3'-triphosphate <=> 6-Carboxy-5,6,7,8-tetrahydropterin. 7,8-Dihydroneopterin 3'-triphosphate + H2O <=> 6-Carboxy-5,6,7,8-tetrahydropterin + Acetaldehyde + Triphosphate (R09959, EC 4.1.2.50). Catalysed by 6-pyruvoyltetrahydropterin/6-carboxytetrahydropterin synthase: SAUSA300_0696.
(6) 6-Carboxy-5,6,7,8-tetrahydropterin <=> 7-Carboxy-7-carbaguanine. 6-Carboxy-5,6,7,8-tetrahydropterin <=> 7-Carboxy-7-carbaguanine + Ammonia (R10002, EC 4.3.99.3). Catalysed by 7-carboxy-7-deazaguanine synthase: SAUSA300_0695.
(7) 7-Carboxy-7-carbaguanine <=> 7-Cyano-7-carbaguanine. 2 ATP + Ammonia + 7-Carboxy-7-carbaguanine <=> 2 AMP + 2 Diphosphate + 7-Cyano-7-carbaguanine (R09978, EC 6.3.4.20). Catalysed by 7-cyano-7-deazaguanine synthase: SAUSA300_0697.
(8) 7-Cyano-7-carbaguanine <=> 7-Aminomethyl-7-carbaguanine. 7-Aminomethyl-7-carbaguanine + 2 NADP+ <=> 7-Cyano-7-carbaguanine + 2 NADPH + 2 H+ (R07605, EC 1.7.1.13). Catalysed by 7-cyano-7-deazaguanine reductase: folE (SAUSA300_0713).

Shikimate pathway, phosphoenolpyruvate + erythrose-4P => chorismate (module M00022, complete in this genome)
(1) Phosphoenolpyruvate + D-Erythrose 4-phosphate <=> 2-Dehydro-3-deoxy-D-arabino-heptonate 7-phosphate. Phosphoenolpyruvate + D-Erythrose 4-phosphate + H2O <=> 2-Dehydro-3-deoxy-D-arabino-heptonate 7-phosphate + Orthophosphate (R01826, EC 2.5.1.54). Catalysed by 3-deoxy-7-phosphoheptulonate synthase / chorismate mutase: SAUSA300_1683.
(2) 2-Dehydro-3-deoxy-D-arabino-heptonate 7-phosphate <=> 3-Dehydroquinate. 2-Dehydro-3-deoxy-D-arabino-heptonate 7-phosphate <=> 3-Dehydroquinate + Orthophosphate (R03083, EC 4.2.3.4). Catalysed by 3-dehydroquinate synthase: aroB (SAUSA300_1356).
(3) 3-Dehydroquinate <=> 3-Dehydroshikimate. 3-Dehydroquinate <=> 3-Dehydroshikimate + H2O (R03084, EC 4.2.1.10). Catalysed by 3-dehydroquinate dehydratase I: aroD (SAUSA300_0787).
(4) 3-Dehydroshikimate <=> Shikimate. Shikimate + NADP+ <=> 3-Dehydroshikimate + NADPH + H+ (R02413, EC 1.1.1.25). Catalysed by shikimate dehydrogenase: aroE (SAUSA300_1555).
(5) Shikimate <=> Shikimate 3-phosphate. ATP + Shikimate <=> ADP + Shikimate 3-phosphate (R02412, EC 2.7.1.71). Catalysed by shikimate kinase: aroK (SAUSA300_1499).
(6) Shikimate 3-phosphate <=> 5-O-(1-Carboxyvinyl)-3-phosphoshikimate. Phosphoenolpyruvate + Shikimate 3-phosphate <=> Orthophosphate + 5-O-(1-Carboxyvinyl)-3-phosphoshikimate (R03460, EC 2.5.1.19). Catalysed by 3-phosphoshikimate 1-carboxyvinyltransferase: aroA (SAUSA300_1355).
(7) 5-O-(1-Carboxyvinyl)-3-phosphoshikimate <=> Chorismate. 5-O-(1-Carboxyvinyl)-3-phosphoshikimate <=> Chorismate + Orthophosphate (R01714, EC 4.2.3.5). Catalysed by chorismate synthase: aroC (SAUSA300_1357).

Staphyloferrin B biosynthesis, L-serine => staphyloferrin B (module M00875, complete in this genome)
(1) L-Serine <=> O-Phospho-L-serine. ATP + L-Serine <=> ADP + O-Phospho-L-serine (R12344, EC 2.7.1.225). Catalysed by L-serine kinase (ATP) / ParB family transcriptional regulator, heme-responsive regulator: SAUSA300_0126.
(2) O-Phospho-L-serine <=> N-[(2S)-2-Amino-2-carboxyethyl]-L-glutamate. O-Phospho-L-serine + L-Glutamate <=> N-[(2S)-2-Amino-2-carboxyethyl]-L-glutamate + Orthophosphate (R11705, EC 2.5.1.140). Catalysed by N-(2-amino-2-carboxyethyl)-L-glutamate synthase: SAUSA300_0118.
(3) N-[(2S)-2-Amino-2-carboxyethyl]-L-glutamate <=> L-2,3-Diaminopropanoate. N-[(2S)-2-Amino-2-carboxyethyl]-L-glutamate + NAD+ + H2O <=> 2-Oxoglutarate + L-2,3-Diaminopropanoate + NADH + H+ (R11655, EC 1.5.1.51). Catalysed by N-[(2S)-2-amino-2-carboxyethyl]-L-glutamate dehydrogenase: SAUSA300_0119.
(4) L-2,3-Diaminopropanoate + Citrate <=> 2-[(L-Alanin-3-ylcarbamoyl)methyl]-2-hydroxybutanedioate. ATP + L-2,3-Diaminopropanoate + Citrate <=> AMP + Diphosphate + 2-[(L-Alanin-3-ylcarbamoyl)methyl]-2-hydroxybutanedioate (R12308, EC 6.3.2.54). Catalysed by L-2,3-diaminopropanoate---citrate ligase: SAUSA300_0122.
(5) 2-[(L-Alanin-3-ylcarbamoyl)methyl]-2-hydroxybutanedioate <=> 2-[(2-Aminoethylcarbamoyl)methyl]-2-hydroxybutanedioate. 2-[(L-Alanin-3-ylcarbamoyl)methyl]-2-hydroxybutanedioate <=> 2-[(2-Aminoethylcarbamoyl)methyl]-2-hydroxybutanedioate + CO2 (R12309, EC 4.1.1.117). Catalysed by 2-[(L-alanin-3-ylcarbamoyl)methyl]-2-hydroxybutanedioate decarboxylase: SAUSA300_0125.
(6) 2-[(2-Aminoethylcarbamoyl)methyl]-2-hydroxybutanedioate <=> 2-[(L-Alanin-3-ylcarbamoyl)methyl]-3-(2-aminoethylcarbamoyl)-2-hydroxypropanoate. ATP + 2-[(2-Aminoethylcarbamoyl)methyl]-2-hydroxybutanedioate + L-2,3-Diaminopropanoate <=> AMP + Diphosphate + 2-[(L-Alanin-3-ylcarbamoyl)methyl]-3-(2-aminoethylcarbamoyl)-2-hydroxypropanoate (R12311, EC 6.3.2.55). Catalysed by 2-[(L-alanin-3-ylcarbamoyl)methyl]-3-(2-aminoethylcarbamoyl)-2-hydroxypropanoate/diaminobutyryl-citryl-ethanolamine synthase: SAUSA300_0123.
(7) 2-[(L-Alanin-3-ylcarbamoyl)methyl]-3-(2-aminoethylcarbamoyl)-2-hydroxypropanoate <=> Staphyloferrin B. ATP + 2-[(L-Alanin-3-ylcarbamoyl)methyl]-3-(2-aminoethylcarbamoyl)-2-hydroxypropanoate + 2-Oxoglutarate <=> AMP + Diphosphate + Staphyloferrin B (R12312, EC 6.3.2.56). Catalysed by staphyloferrin B/achromobactin synthase: sbnC (SAUSA300_0120).

UDP-MurNAc biosynthesis, Fru-6P => UDP-MurNAc (module M00995, complete in this genome)
(1) D-Fructose 6-phosphate <=> D-Glucosamine 6-phosphate. L-Glutamine + D-Fructose 6-phosphate <=> L-Glutamate + D-Glucosamine 6-phosphate (R00768, EC 2.6.1.16). Catalysed by glutamine---fructose-6-phosphate transaminase (isomerizing): glmS (SAUSA300_2104).
(2) D-Glucosamine 6-phosphate <=> alpha-D-Glucosamine 1-phosphate. alpha-D-Glucosamine 1-phosphate <=> D-Glucosamine 6-phosphate (R02060, EC 5.4.2.10). Catalysed by phosphoglucosamine mutase: glmM (SAUSA300_2111).
(3) alpha-D-Glucosamine 1-phosphate <=> N-Acetyl-alpha-D-glucosamine 1-phosphate. Acetyl-CoA + alpha-D-Glucosamine 1-phosphate <=> CoA + N-Acetyl-alpha-D-glucosamine 1-phosphate (R05332, EC 2.3.1.157). Catalysed by bifunctional UDP-N-acetylglucosamine pyrophosphorylase / glucosamine-1-phosphate N-acetyltransferase: glmU (SAUSA300_0477).
(4) N-Acetyl-alpha-D-glucosamine 1-phosphate <=> UDP-N-acetyl-alpha-D-glucosamine. UTP + N-Acetyl-alpha-D-glucosamine 1-phosphate <=> Diphosphate + UDP-N-acetyl-alpha-D-glucosamine (R00416, EC 2.7.7.23). Catalysed by bifunctional UDP-N-acetylglucosamine pyrophosphorylase / glucosamine-1-phosphate N-acetyltransferase: glmU.
(5) UDP-N-acetyl-alpha-D-glucosamine <=> UDP-N-acetyl-3-(1-carboxyvinyl)-D-glucosamine. Phosphoenolpyruvate + UDP-N-acetyl-alpha-D-glucosamine <=> UDP-N-acetyl-3-(1-carboxyvinyl)-D-glucosamine + Orthophosphate (R00660, EC 2.5.1.7). Catalysed by UDP-N-acetylglucosamine 1-carboxyvinyltransferase: murA (SAUSA300_2055), murA (SAUSA300_2078).
(6) UDP-N-acetyl-3-(1-carboxyvinyl)-D-glucosamine <=> UDP-N-acetylmuramate. UDP-N-acetylmuramate + NAD+ <=> UDP-N-acetyl-3-(1-carboxyvinyl)-D-glucosamine + NADH + H+ (R03191, EC 1.3.1.98). Catalysed by UDP-N-acetylmuramate dehydrogenase: murB (SAUSA300_0722). Alternatively: UDP-N-acetylmuramate + NADP+ <=> UDP-N-acetyl-3-(1-carboxyvinyl)-D-glucosamine + NADPH + H+ (R03192, EC 1.3.1.98). Catalysed by UDP-N-acetylmuramate dehydrogenase: murB.

Tryptophan biosynthesis, chorismate => tryptophan (module M00023, complete in this genome)
(1) Chorismate <=> Anthranilate. Chorismate + Ammonia <=> Anthranilate + Pyruvate + H2O (R00985, EC 4.1.3.27). Catalysed by anthranilate synthase component I: trpE (SAUSA300_1262); anthranilate synthase component II: trpG (SAUSA300_1263). Alternatively: Chorismate + L-Glutamine <=> Anthranilate + Pyruvate + L-Glutamate (R00986, EC 4.1.3.27). Catalysed by anthranilate synthase component I: trpE; anthranilate synthase component II: trpG.
(2) Anthranilate <=> N-(5-Phospho-D-ribosyl)anthranilate. N-(5-Phospho-D-ribosyl)anthranilate + Diphosphate <=> Anthranilate + 5-Phospho-alpha-D-ribose 1-diphosphate (R01073, EC 2.4.2.18). Catalysed by anthranilate phosphoribosyltransferase: trpD (SAUSA300_1264).
(3) N-(5-Phospho-D-ribosyl)anthranilate <=> 1-(2-Carboxyphenylamino)-1-deoxy-D-ribulose 5-phosphate (R03509, EC 5.3.1.24). Catalysed by phosphoribosylanthranilate isomerase: trpF (SAUSA300_1266).
(4) 1-(2-Carboxyphenylamino)-1-deoxy-D-ribulose 5-phosphate <=> Indoleglycerol phosphate. 1-(2-Carboxyphenylamino)-1-deoxy-D-ribulose 5-phosphate <=> Indoleglycerol phosphate + CO2 + H2O (R03508, EC 4.1.1.48). Catalysed by indole-3-glycerol phosphate synthase: trpC (SAUSA300_1265).
(5) Indoleglycerol phosphate <=> L-Tryptophan. L-Serine + Indoleglycerol phosphate <=> L-Tryptophan + D-Glyceraldehyde 3-phosphate + H2O (R02722, EC 4.2.1.20). Catalysed by tryptophan synthase alpha chain: trpA (SAUSA300_1268); tryptophan synthase beta chain: trpB (SAUSA300_1267).

Pyrimidine deoxyribonucleotide biosynthesis, UDP => dTTP (module M00938, complete in this genome)
(1) UDP <=> dUDP. Reaction R02018 (SAUSA300_0716, SAUSA300_0717), as in step 7 of module M00053.
(2) dUDP <=> dUTP. Reaction R02331 (ndk), as in step 8 of module M00053.
(3) dUTP <=> dUMP. dUTP + H2O <=> dUMP + Diphosphate (R02100, EC 3.6.1.23). Catalysed by dUTP diphosphatase: dut (SAUSA300_1949).
(4) dUMP <=> dTMP. dUMP + 5,10-Methylenetetrahydrofolate <=> Dihydrofolate + dTMP (R02101, EC 2.1.1.45). Catalysed by thymidylate synthase: thyA (SAUSA300_1320).
(5) dTMP <=> dTDP. ATP + dTMP <=> ADP + dTDP (R02094, EC 2.7.4.9). Catalysed by dTMP kinase: tmk (SAUSA300_0459).
(6) dTDP <=> dTTP. ATP + dTDP <=> ADP + dTTP (R02093, EC 2.7.4.6). Catalysed by nucleoside-diphosphate kinase: ndk.

Guanine ribonucleotide biosynthesis, IMP => GDP,GTP (module M00050, complete in this genome)
(1) IMP <=> Xanthosine 5'-phosphate. IMP + NAD+ + H2O <=> Xanthosine 5'-phosphate + NADH + H+ (R01130, EC 1.1.1.205). Catalysed by IMP dehydrogenase: guaB (SAUSA300_0388).
(2) Xanthosine 5'-phosphate <=> GMP. ATP + Xanthosine 5'-phosphate + Ammonia <=> AMP + Diphosphate + GMP (R01230, EC 6.3.5.2). Catalysed by GMP synthase (glutamine-hydrolysing): guaA (SAUSA300_0389). Alternatively: ATP + Xanthosine 5'-phosphate + L-Glutamine + H2O <=> AMP + Diphosphate + GMP + L-Glutamate (R01231, EC 6.3.5.2). Catalysed by GMP synthase (glutamine-hydrolysing): guaA.
(3) GMP <=> GDP. ATP + GMP <=> ADP + GDP (R00332, EC 2.7.4.8). Catalysed by guanylate kinase: gmk (SAUSA300_1102).
(4) GDP <=> GTP. ATP + GDP <=> ADP + GTP (R00330, EC 2.7.4.6). Catalysed by nucleoside-diphosphate kinase: ndk.

Pyrimidine ribonucleotide biosynthesis, UMP => UDP/UTP,CDP/CTP (module M00052, complete in this genome)
(1) UMP <=> UDP. ATP + UMP <=> ADP + UDP (R00158, EC 2.7.4.22). Catalysed by uridylate kinase: pyrH (SAUSA300_1151).
(2) UDP <=> UTP. ATP + UDP <=> ADP + UTP (R00156, EC 2.7.4.6). Catalysed by nucleoside-diphosphate kinase: ndk.
(3) UTP <=> CTP. ATP + UTP + Ammonia <=> ADP + Orthophosphate + CTP (R00571, EC 6.3.4.2). Catalysed by CTP synthase: pyrG (SAUSA300_2081). Alternatively: ATP + UTP + L-Glutamine + H2O <=> ADP + Orthophosphate + CTP + L-Glutamate (R00573, EC 6.3.4.2). Catalysed by CTP synthase: pyrG.
(4) CTP <=> CDP. ATP + CDP <=> ADP + CTP (R00570, EC 2.7.4.6). Catalysed by nucleoside-diphosphate kinase: ndk.

Pantothenate biosynthesis, valine/L-aspartate => pantothenate (module M00119, complete in this genome)
(1) L-Valine <=> 3-Methyl-2-oxobutanoic acid. Reaction R01214 (ilvE), as in step 5 of module M00019.
(2) 3-Methyl-2-oxobutanoic acid <=> 2-Dehydropantoate. 5,10-Methylenetetrahydrofolate + 3-Methyl-2-oxobutanoic acid + H2O <=> Tetrahydrofolate + 2-Dehydropantoate (R01226, EC 2.1.2.11). Catalysed by 3-methyl-2-oxobutanoate hydroxymethyltransferase: panB (SAUSA300_2534).
(3) 2-Dehydropantoate <=> (R)-Pantoate. (R)-Pantoate + NADP+ <=> 2-Dehydropantoate + NADPH + H+ (R02472, EC 1.1.1.169). Catalysed by 2-dehydropantoate 2-reductase: panE (SAUSA300_2388), panE (SAUSA300_2535).
(4) New starting compound: L-Aspartate <=> beta-Alanine. L-Aspartate <=> beta-Alanine + CO2 (R00489, EC 4.1.1.11). Catalysed by aspartate 1-decarboxylase: panD (SAUSA300_2532).
(5) (R)-Pantoate + beta-Alanine <=> Pantothenate. ATP + (R)-Pantoate + beta-Alanine <=> AMP + Diphosphate + Pantothenate (R02473, EC 6.3.2.1). Catalysed by pantoate--beta-alanine ligase: panC (SAUSA300_2533).

Coenzyme A biosynthesis, pantothenate => CoA (module M00120, complete in this genome)
(1) Pantothenate <=> D-4'-Phosphopantothenate. ATP + Pantothenate <=> ADP + D-4'-Phosphopantothenate (R03018, EC 2.7.1.33). Catalysed by type II pantothenate kinase: coaA (SAUSA300_2084).
(2) D-4'-Phosphopantothenate <=> (R)-4'-Phosphopantothenoyl-L-cysteine. CTP + D-4'-Phosphopantothenate + L-Cysteine <=> CMP + Diphosphate + (R)-4'-Phosphopantothenoyl-L-cysteine (R04231, EC 6.3.2.5). Catalysed by phosphopantothenoylcysteine decarboxylase / phosphopantothenate---cysteine ligase: coaBC (SAUSA300_1104).
(3) (R)-4'-Phosphopantothenoyl-L-cysteine <=> Pantetheine 4'-phosphate. (R)-4'-Phosphopantothenoyl-L-cysteine <=> Pantetheine 4'-phosphate + CO2 (R03269, EC 4.1.1.36). Catalysed by phosphopantothenoylcysteine decarboxylase / phosphopantothenate---cysteine ligase: coaBC.
(4) Pantetheine 4'-phosphate <=> Dephospho-CoA. ATP + Pantetheine 4'-phosphate <=> Diphosphate + Dephospho-CoA (R03035, EC 2.7.7.3). Catalysed by pantetheine-phosphate adenylyltransferase: coaD (SAUSA300_1024).
(5) Dephospho-CoA <=> CoA. ATP + Dephospho-CoA <=> ADP + CoA (R00130, EC 2.7.1.24). Catalysed by dephospho-CoA kinase: coaE (SAUSA300_1634).

Biotin biosynthesis, pimeloyl-ACP/CoA => biotin (module M00123, complete in this genome)
(1) Pimeloyl-[acyl-carrier protein] <=> 8-Amino-7-oxononanoate. Pimeloyl-[acyl-carrier protein] + L-Alanine <=> 8-Amino-7-oxononanoate + Acyl-carrier protein + CO2 (R10124, EC 2.3.1.47). Catalysed by 8-amino-7-oxononanoate synthase: SAUSA300_2370.
(2) New starting compound: Pimeloyl-CoA <=> 8-Amino-7-oxononanoate. Pimeloyl-CoA + L-Alanine <=> 8-Amino-7-oxononanoate + CoA + CO2 (R03210, EC 2.3.1.47). Catalysed by 8-amino-7-oxononanoate synthase: SAUSA300_2370.
(3) 8-Amino-7-oxononanoate <=> 7,8-Diaminononanoate. S-Adenosyl-L-methionine + 8-Amino-7-oxononanoate <=> S-Adenosyl-4-methylthio-2-oxobutanoate + 7,8-Diaminononanoate (R03231, EC 2.6.1.62). Catalysed by adenosylmethionine---8-amino-7-oxononanoate aminotransferase: bioA (SAUSA300_2372).
(4) 7,8-Diaminononanoate <=> Dethiobiotin. ATP + 7,8-Diaminononanoate + CO2 <=> ADP + Orthophosphate + Dethiobiotin (R03182, EC 6.3.3.3). Catalysed by dethiobiotin synthetase: bioD (SAUSA300_2373).
(5) Dethiobiotin <=> Biotin. Dethiobiotin + Sulfur donor + 2 S-Adenosyl-L-methionine + 2 e- + 2 H+ <=> Biotin + 2 L-Methionine + 2 5'-Deoxyadenosine (R01078, EC 2.8.1.6). Catalysed by biotin synthase: bioB (SAUSA300_2371).

Molybdenum cofactor biosynthesis, GTP => molybdenum cofactor (module M00880, complete in this genome)
(1) GTP <=> (8S)-3',8-Cyclo-7,8-dihydroguanosine 5'-triphosphate. GTP + S-Adenosyl-L-methionine + Reduced acceptor <=> (8S)-3',8-Cyclo-7,8-dihydroguanosine 5'-triphosphate + 5'-Deoxyadenosine + L-Methionine + Acceptor (R09394, EC 4.1.99.22). Catalysed by GTP 3',8-cyclase: moaA (SAUSA300_2219).
(2) (8S)-3',8-Cyclo-7,8-dihydroguanosine 5'-triphosphate <=> Precursor Z. (8S)-3',8-Cyclo-7,8-dihydroguanosine 5'-triphosphate + H2O <=> Precursor Z + Diphosphate (R11372, EC 4.6.1.17). Catalysed by cyclic pyranopterin monophosphate synthase: moaC (SAUSA300_2225).
(3) Precursor Z <=> Molybdopterin. Precursor Z + 2 Thiocarboxy-[sulfur-carrier protein] <=> Molybdopterin + 2 Sulfur-carrier protein (R09395, EC 2.8.1.12). Catalysed by molybdopterin synthase catalytic subunit: moaE (SAUSA300_2222).
(4) Molybdopterin <=> Adenylated molybdopterin. ATP + Molybdopterin <=> Diphosphate + Adenylated molybdopterin (R09726, EC 2.7.7.75). Catalysed by molybdopterin adenylyltransferase: moaB (SAUSA300_2226).
(5) Adenylated molybdopterin <=> Molybdoenzyme molybdenum cofactor. Adenylated molybdopterin + Molybdate <=> Molybdoenzyme molybdenum cofactor + AMP + H2O (R09735, EC 2.10.1.1). Catalysed by molybdopterin molybdotransferase: moeA (SAUSA300_2224).

Staphyloxanthin biosynthesis, bacteria, farnesyl-PP => staphyloxanthin (module M01038, complete in this genome)
(1) trans,trans-Farnesyl diphosphate <=> Presqualene diphosphate. 2 trans,trans-Farnesyl diphosphate <=> Diphosphate + Presqualene diphosphate (R00702, EC 2.5.1.96). Catalysed by 4,4'-diapophytoene synthase: crtM (SAUSA300_2499).
(2) Presqualene diphosphate <=> 4,4'-Diapophytoene. Presqualene diphosphate <=> 4,4'-Diapophytoene + Diphosphate (R09793, EC 2.5.1.96). Catalysed by 4,4'-diapophytoene synthase: crtM.
(3) 4,4'-Diapophytoene <=> 4,4'-Diaponeurosporene. 4,4'-Diapophytoene + 3 FAD <=> 4,4'-Diaponeurosporene + 3 FADH2 (R07653, EC 1.3.8.2). Catalysed by 4,4'-diapophytoene desaturase: crtN (SAUSA300_2498).
(4) 4,4'-Diaponeurosporene <=> 4,4'-Diaponeurosporen-4-al. 4,4'-Diaponeurosporene + 2 Reduced acceptor + 2 Oxygen <=> 4,4'-Diaponeurosporen-4-al + 2 Acceptor + 3 H2O (R09727, EC 1.14.99.44). Catalysed by diapolycopene oxygenase: SAUSA300_2501.
(5) 4,4'-Diaponeurosporen-4-al <=> 4,4'-Diaponeurosporenic acid. 4,4'-Diaponeurosporen-4-al + Reduced acceptor + Oxygen <=> 4,4'-Diaponeurosporenic acid + Acceptor + H2O (R09728, EC 1.2.99.-). Catalysed by 4,4'-diapolycopenoate synthase / 4,4'-diaponeurosporenal dehydrogenase: aldA2 (SAUSA300_1901); diapolycopene oxygenase: SAUSA300_2501.
(6) 4,4'-Diaponeurosporenic acid <=> Glucosyl-4,4'-diaponeurosporenoate (R07655, EC 2.4.1.-). Catalysed by 4,4'-diaponeurosporenoate glycosyltransferase: SAUSA300_2500.
(7) Glucosyl-4,4'-diaponeurosporenoate <=> Staphyloxanthin (R07656, EC 2.3.1.-). Catalysed by glycosyl-4,4'-diaponeurosporenoate acyltransferase: SAUSA300_2502.

Adenine ribonucleotide biosynthesis, IMP => ADP,ATP (module M00049, complete in this genome)
(1) IMP <=> N6-(1,2-Dicarboxyethyl)-AMP. GTP + IMP + L-Aspartate <=> GDP + Orthophosphate + N6-(1,2-Dicarboxyethyl)-AMP (R01135, EC 6.3.4.4). Catalysed by adenylosuccinate synthase: purA (SAUSA300_0017).
(2) N6-(1,2-Dicarboxyethyl)-AMP <=> AMP. N6-(1,2-Dicarboxyethyl)-AMP <=> Fumarate + AMP (R01083, EC 4.3.2.2). Catalysed by adenylosuccinate lyase: purB.
(3) AMP <=> ADP. ATP + AMP <=> 2 ADP (R00127, EC 2.7.4.3). Catalysed by adenylate kinase: adk (SAUSA300_2183).
(4) ADP <=> ATP. ATP + NDP <=> ADP + Nucleoside triphosphate (R00331, EC 2.7.4.6). Catalysed by nucleoside-diphosphate kinase: ndk.

C1-unit interconversion, prokaryotes (module M00140, complete in this genome)
(1) Tetrahydrofolate <=> 5,10-Methylenetetrahydrofolate. 5,10-Methylenetetrahydrofolate + Glycine + H2O <=> Tetrahydrofolate + L-Serine (R00945, EC 2.1.2.1). Catalysed by glycine hydroxymethyltransferase: glyA (SAUSA300_2067).
(2) 5,10-Methylenetetrahydrofolate <=> 5,10-Methenyltetrahydrofolate. 5,10-Methylenetetrahydrofolate + NADP+ <=> 5,10-Methenyltetrahydrofolate + NADPH (R01220, EC 1.5.1.5). Catalysed by methylenetetrahydrofolate dehydrogenase (NADP+) / methenyltetrahydrofolate cyclohydrolase: folD (SAUSA300_0965).
(3) 5,10-Methenyltetrahydrofolate <=> 10-Formyltetrahydrofolate. 5,10-Methenyltetrahydrofolate + H2O <=> 10-Formyltetrahydrofolate + H+ (R01655, EC 3.5.4.9). Catalysed by methylenetetrahydrofolate dehydrogenase (NADP+) / methenyltetrahydrofolate cyclohydrolase: folD.
(4) 10-Formyltetrahydrofolate <=> Tetrahydrofolate. Tetrahydrofolate + Formate + ATP <=> ADP + Orthophosphate + 10-Formyltetrahydrofolate (R00943, EC 6.3.4.3). Catalysed by formate--tetrahydrofolate ligase: fhs (SAUSA300_1678).

Formaldehyde assimilation, ribulose monophosphate pathway (module M00345, complete in this genome)
(1) D-Ribulose 5-phosphate + Formaldehyde <=> D-arabino-Hex-3-ulose 6-phosphate (R05338, EC 4.1.2.43). Catalysed by 3-hexulose-6-phosphate synthase: SAUSA300_0555.
(2) D-arabino-Hex-3-ulose 6-phosphate <=> D-Fructose 6-phosphate (R05339, EC 5.3.1.27). Catalysed by 6-phospho-3-hexuloisomerase: SAUSA300_0556.
(3) D-Fructose 6-phosphate <=> D-Fructose 1,6-bisphosphate. Reaction R00756 (pfkA), as in step 3 of module M00001.
(4) D-Fructose 1,6-bisphosphate <=> D-Glyceraldehyde 3-phosphate. Reaction R01068 (SAUSA300_2540, fba), as in step 4 of module M00001.

Histidine degradation, histidine => N-formiminoglutamate => glutamate (module M00045, complete in this genome)
(1) L-Histidine <=> Urocanate. L-Histidine <=> Urocanate + Ammonia (R01168, EC 4.3.1.3). Catalysed by histidine ammonia-lyase: hutH (SAUSA300_0008).
(2) Urocanate <=> 4-Imidazolone-5-propanoate. 4-Imidazolone-5-propanoate <=> Urocanate + H2O (R02914, EC 4.2.1.49). Catalysed by urocanate hydratase: hutU (SAUSA300_2278).
(3) 4-Imidazolone-5-propanoate <=> N-Formimino-L-glutamate. 4-Imidazolone-5-propanoate + H2O <=> N-Formimino-L-glutamate (R02288, EC 3.5.2.7). Catalysed by imidazolonepropionase: hutI (SAUSA300_2277).
(4) N-Formimino-L-glutamate <=> N-Formyl-L-glutamate. Reaction R02286. No gene is listed for this step.
(5) N-Formyl-L-glutamate <=> L-Glutamate. Reaction R00525. No gene is listed for this step.
Alternative to steps 4-5: N-Formimino-L-glutamate <=> L-Glutamate. N-Formimino-L-glutamate + H2O <=> L-Glutamate + Formamide (R02285, EC 3.5.3.8). Catalysed by formiminoglutamase: hutG (SAUSA300_2281).

Glycine cleavage system (module M00621, complete in this genome)
(1) Glycine + Lipoylprotein <=> [Protein]-S8-aminomethyldihydrolipoyllysine + CO2 (R03425, EC 1.4.4.2). Catalysed by glycine cleavage system P protein (glycine dehydrogenase) subunit 1: SAUSA300_1497; glycine cleavage system P protein (glycine dehydrogenase) subunit 2: SAUSA300_1496.
(2) [Protein]-S8-aminomethyldihydrolipoyllysine + Tetrahydrofolate <=> Dihydrolipoylprotein + 5,10-Methylenetetrahydrofolate + Ammonia (R04125, EC 2.1.2.10). Catalysed by glycine cleavage system T protein (aminomethyltransferase): gcvT (SAUSA300_1498).
(3) Dihydrolipoylprotein <=> Lipoylprotein. Dihydrolipoylprotein + NAD+ <=> Lipoylprotein + NADH + H+ (R03815, EC 1.8.1.4). Catalysed by dihydrolipoyl dehydrogenase: lpdA.
(4) From the substrate of step 2: Glycine + Tetrahydrofolate <=> Ammonia + 5,10-Methylenetetrahydrofolate. Glycine + Tetrahydrofolate + NAD+ <=> 5,10-Methylenetetrahydrofolate + Ammonia + CO2 + NADH + H+ (R01221, EC 1.4.1.27). Catalysed by glycine cleavage system P protein (glycine dehydrogenase) subunit 1: SAUSA300_1497; glycine cleavage system P protein (glycine dehydrogenase) subunit 2: SAUSA300_1496; dihydrolipoyl dehydrogenase: lpdA; glycine cleavage system T protein (aminomethyltransferase): gcvT; glycine cleavage system H protein: gcvH (SAUSA300_0791).

Leucine biosynthesis, 2-oxoisovalerate => 2-oxoisocaproate (module M00432, complete in this genome)
(1) 3-Methyl-2-oxobutanoic acid + Acetyl-CoA <=> alpha-Isopropylmalate. alpha-Isopropylmalate + CoA <=> Acetyl-CoA + 3-Methyl-2-oxobutanoic acid + H2O (R01213, EC 2.3.3.13). Catalysed by 2-isopropylmalate synthase: SAUSA300_0879, leuA (SAUSA300_2010).
(2) alpha-Isopropylmalate => (2R,3S)-3-Isopropylmalate. alpha-Isopropylmalate <=> 2-Isopropylmaleate + H2O (R03968, EC 4.2.1.33). Catalysed by 3-isopropylmalate/(R)-2-methylmalate dehydratase large subunit: leuC (SAUSA300_2012); 3-isopropylmalate/(R)-2-methylmalate dehydratase small subunit: leuD (SAUSA300_2013). Then: (2R,3S)-3-Isopropylmalate <=> 2-Isopropylmaleate + H2O (R04001, EC 4.2.1.33). Catalysed by 3-isopropylmalate/(R)-2-methylmalate dehydratase large subunit: leuC; 3-isopropylmalate/(R)-2-methylmalate dehydratase small subunit: leuD.
